Exchange and demand reactions in Lactobacillus sp. HMSC078F07
Subsystem of Lactobacillus sp. HMSC078F07 (Tjmoutinho/Lactobacillus), a genome-scale metabolic model of Lactobacillus sp. HMSC078F07. It holds 106 reactions.

Boundary reactions, extracellular, both ways: H+; L-methionine R-oxide; Pb; Glycine; L-alanylglycine; ala-L-Thr-L; ala-L-glu-L; Salicin; Cd2+; GLUM; D-Fructose; Glycerol-3-phosphate; H2O; Cu2+; D-Mannitol; Cys-Gly; GLCN; NH3; hexanesulfonate; Fe2+; Maltose; Glycerol; Gly-Met; Phosphate; L-Methionine; Choline sulfate; Zn2+; Choline; ala-L-asp-L; Sucrose; Melibiose; ethanesulfonate; Dulcose; Taurine; Gly-Phe; D-Serine; L-Serine; Xylose; D-Methionine; N-Acetyl-D-glucosamine; Butyro-betaine; Gly-Cys; Ursin; LACT; XAN; Gly-Gln; Riboflavin; Amylotriose; Sorbitol; D-Alanine; Mg; D-Mannose; Thyminose; Isethionate; butanesulfonate; L-Lysine; BET; Gly-Tyr; fe3; Na+; Mn2+; Co2+; ARSENOBETAINE; L-Methionine S-oxide; Hg2+; Ala-Leu; L-Cysteate; gly-asp-L; D-Glucose; MOPS; TRHL; D-Ribose; crotonobetaine; Sulfoacetate; gly-pro-L; Maltohexaose; Gly-Leu; O2; gly-glu-L; methanesulfonate; Ala-Gln; Uracil; L-Glutamine; met-L-ala-L; gly-asn-L; K+; Ala-His; Thiamin; CELB; L-Inositol; CO2; L-Valine; Heme; Spermidine; L-Arginine; Cl-; Menaquinone 7; ocdca; Nicotinamide ribonucleotide; Folate; L-Tryptophan; Ca2+; PAN; Sulfate; L-Isoleucine.
Boundary reactions, cytosol, both ways: Biomass.